Generated by homology with MetaCyc database (JunGeng/Microbiota-D3): ADP-L-glycero-beta-D-manno-heptose biosynthesis
Organism: Acidaminococcus fermentans DSM 20731
5 reactions and 4 genes.

1. D-sedoheptulose 7-phosphate isomerase, EC 5.3.1.28
   Sedoheptulose7-phosphate -> D-glycero-D-manno-heptose 7-phosphate  (system)
   Genes: WP_148213965.1

2. heptose 7-phosphate kinase, EC 2.7.1.167
   ATP + D-glycero-D-manno-heptose 7-phosphate -> ADP + D-glycero-beta-D-manno-heptose 1,7-bisphosphate + H+  (system)
   Genes: rfaE1

3. D-glycero-beta-D-manno-heptose-1,7-bisphosphate 7-phosphatase, EC 3.1.3.82
   D-glycero-beta-D-manno-heptose 1,7-bisphosphate + H2O -> D-glycero-beta-D-manno-heptose 1-phosphate + phosphate  (system)
   Genes: ACFER_RS08425

4. heptose 1-phosphate adenyltransferase, EC 2.7.7.70
   ATP + D-glycero-beta-D-manno-heptose 1-phosphate + H+ -> ADP-D-glycero-beta-D-manno-heptose + diphosphate  (system)
   Genes: rfaE1

5. ADP-L-glycero-D-mannoheptose 6-epimerase, EC 5.1.3.20
   ADP-D-glycero-beta-D-manno-heptose -> ADP-L-glycero-beta-D-manno-heptose  (system)
   Genes: rfaD